# De Novo Triacylglycerol Biosynthesis TG(16:0/18:3(9Z,12Z,15Z)/20:4(8Z,11Z,14Z,17Z)) (SMP0065290, PW066300)

Organism: Mus musculus
Category: Metabolic

## Summary
A triglyceride (TG, triacylglycerol, TAG, or triacylglyceride) is an ester derived from glycerol and three fatty acids. Triglycerides are the main constituents of body fat in humans and other animals, as well as vegetable fat. They are also present in the blood to enable the bidirectional transference of adipose fat and blood glucose from the liver, and are a major component of human skin oils (Wikipedia). De novo biosynthesis of triglycerides is also known as the phosphatidic acid pathway, and it is mainly associated with the liver and adipose tissue. All membrane-localized enzymes are coloured dark green in the image. First, dihydroxyacetone phosphate (or glycerone phosphate) from glycolysis is used by the cytosolic enzyme glycerol-3-phosphate dehydrogenase [NAD(+)] to synthesize sn-glycerol 3-phosphate. Second, the mitochondrial outer membrane enzyme glycerol-3-phosphate acyltransferase esterifies an acyl-group to the sn-1 position of sn-glycerol 3-phosphate to form 1-acyl-sn-glycerol 3-phosphate (lysophosphatidic acid or LPA). The next three steps are localized to the endoplasmic reticulum membrane. The enzyme 1-acyl-sn-glycerol-3-phosphate acyltransferase converts LPA into phosphatidic acid (1,2-diacyl-sn-glycerol 3-phosphate) by esterifying an acyl-group to the sn-2 position of the glycerol backbone. Next, magnesium-dependent phosphatidate phosphatase catalyzes the conversion of phosphatidic acid into diacylglycerol. Last, the enzyme diacylglycerol O-acyltransferase synthesizes triacylglycerol from diacylglycerol and a fatty acyl-CoA.

## Reactions
1. NADH + Dihydroxyacetone phosphate + Hydrogen Ion => NAD + Glycerol 3-phosphate; catalysed by Glycerol-3-phosphate dehydrogenase [NAD(+)], cytoplasmic (Gpd1)
2. Palmityl-CoA + Glycerol 3-phosphate => Coenzyme A + LPA(16:0/0:0); catalysed by Glycerol-3-phosphate acyltransferase 1, mitochondrial (Gpam)
3. Transport: LPA(16:0/0:0) [Mitochondrial Outer Membrane] => LPA(16:0/0:0) [Endoplasmic Reticulum Membrane]
4. alpha-Linolenoyl-CoA + LPA(16:0/0:0) => Coenzyme A + PA(16:0/18:3(9Z,12Z,15Z)); catalysed by 1-acyl-sn-glycerol-3-phosphate acyltransferase beta (Agpat2)
5. Water + PA(16:0/18:3(9Z,12Z,15Z)) => DG(16:0/18:3(9Z,12Z,15Z)/0:0) + Phosphate; catalysed by Phosphatidate phosphatase LPIN1 (Lpin1)
6. DG(16:0/18:3(9Z,12Z,15Z)/0:0) + Eicosatetraenoyl-CoA => Coenzyme A + TG(16:0/18:3(9Z,12Z,15Z)/20:4(8Z,11Z,14Z,17Z)); catalysed by Diacylglycerol O-acyltransferase 1 (Dgat1)

## Linked pathways
Glycolysis via Dihydroxyacetone phosphate

## Proteins
Diacylglycerol O-acyltransferase 1 (Dgat1, Q9Z2A7); Glycerol-3-phosphate acyltransferase 1, mitochondrial (Gpam, Q61586); Phosphatidate phosphatase LPIN1 (Lpin1, Q91ZP3); 1-acyl-sn-glycerol-3-phosphate acyltransferase beta (Agpat2, Q8K3K7); Glycerol-3-phosphate dehydrogenase [NAD(+)], cytoplasmic (Gpd1, P13707)

## Metabolites
Coenzyme A; DG(16:0/18:3(9Z,12Z,15Z)/0:0); Dihydroxyacetone phosphate; Eicosatetraenoyl-CoA; Glycerol 3-phosphate; Hydrogen Ion; LPA(16:0/0:0); NAD; NADH; PA(16:0/18:3(9Z,12Z,15Z)); Palmityl-CoA; Phosphate; TG(16:0/18:3(9Z,12Z,15Z)/20:4(8Z,11Z,14Z,17Z)); Water; alpha-Linolenoyl-CoA